One subsystem of iCY1106 (ModelSEED/ModelSEEDDatabase), a genome-scale metabolic model of an organism or community that the file does not name: 11 reactions and 7 genes.

1. hexaprenyl-diphosphate synthase, EC 2.5.1.82, 2.5.1.83
   geranylgeranyl diphosphate + 2 isopentenyl diphosphate → 2 diphosphate + all-trans-Hexaprenyl diphosphate  (cytoplasm)
   Genes: MA-213-299

2. Hydroxybenzoate octaprenyltransferase, mitochondrial, EC 2.5.1.-
   H+ + all-trans-Hexaprenyl diphosphate + 4-hydroxybenzoate → diphosphate + 3-Hexaprenyl-4-hydroxybenzoate  (cytoplasm)
   Genes: MA-189-394

3. no ec
   oxygen + 2 3-Hexaprenyl-4-hydroxybenzoate → 2 3-Hexaprenyl-4,5-dihydroxybenzoate  (mitochondrion)

4. dihydroxyhexaprenylbenzoate methyltransferase, EC 2.1.1.114
   s-adenosyl-l-methionine + 3-Hexaprenyl-4,5-dihydroxybenzoate → H+ + s-adenosyl-l-homocysteine + 3-Hexaprenyl-4-hydroxy-5-methoxybenzoate  (mitochondrion)
   Genes: MA-153-81

5. 3-demethylubiquinone-9 3-methyltransferase
   H+ + 3-Hexaprenyl-4-hydroxy-5-methoxybenzoate → CO2 + 2-Hexaprenyl-6-methoxyphenol  (mitochondrion)

6. 2-octaprenyl-6-methoxyphenol hydroxylase, EC 1.14.13.-
   NADPH + oxygen + 2-Hexaprenyl-6-methoxyphenol → NADP+ + H+ + H2O + 2-hexaprenyl-6-methoxy-1,4-benzoquinone  (mitochondrion)
   Genes: MA-297-182

7. ubiquinone biosynthesis methyltransferase, EC 2.1.1.201
   s-adenosyl-l-methionine + 2-hexaprenyl-6-methoxy-1,4-benzoquinone → H+ + s-adenosyl-l-homocysteine + 2-Hexaprenyl-3-methyl-6-methoxy-1,4-benzoquinone  (mitochondrion)
   Genes: MA-297-226

8. ubiquinone biosynthesis monooxygenase Coq7, EC 1.14.13.-
   NADPH + H+ + oxygen + 2-Hexaprenyl-3-methyl-6-methoxy-1,4-benzoquinone → NADP+ + H2O + 2-Hexaprenyl-3-methyl-5-hydroxy-6-methoxy-1,4-benzoquinone  (mitochondrion)
   Genes: MA-072-87

9. hexaprenylbenzoate methyltransferase, EC 2.1.1.114
   s-adenosyl-l-methionine + 2-Hexaprenyl-3-methyl-5-hydroxy-6-methoxy-1,4-benzoquinone → H+ + 2 ubiquinone + s-adenosyl-l-homocysteine  (mitochondrion)
   Genes: MA-153-81

10. 4-hydroxybenzoate hexaprenyltransferase, EC 2.5.1.-
   4-hydroxybenzoate + 2-Octaprenylphenol → diphosphate + H+ + 4-Hydroxy-3-octaprenylbenzoate  (mitochondrion)
   Genes: MA-184-312

11. homogenitisate phytyltransferase, EC 2.5.1.-
   H+ + homogentisate + phytyl diphosphate → diphosphate + CO2 + 2-Methyl-6-phytylquinol  (mitochondrion)
   Genes: MA-184-312

Subsystem: Metabolism of Cofactors and Vitamins:Ubiquinone and other terpenoid-quinone biosynthesis